Model Exported from COBRA Toolbox (emilpaulitz/PCM): MetaCyc:5-deoxystrigol biosynthesis
Organism: Arabidopsis thaliana
3 reactions and 3 genes.

reaction | equation | compartment | EC | gene rule | PMID
beta-carotene 9-cis-all-trans isomerase | beta-Carotene ⇌ 9-cis-beta-Carotene | chloroplast | 5.2.1.14 | D27 [AT1G03055] | -
9-cis-beta-carotene:O2 oxidoreductase (9',10'-cleaving) | O2, oxygen + 9-cis-beta-Carotene ⇌ 9-cis-10'-Apo-beta-carotenal + beta-Ionone | chloroplast | 1.13.11.68 | CCD7 [AT2G44990] | -
9-cis-10'-apo-beta-carotenal:O2 oxidoreductase (14,15-cleaving, carlactone-forming) | 2 O2, oxygen + 9-cis-10'-Apo-beta-carotenal ⇌ Carlactone + (2E,4E,6E)-7-Hydroxy-4-methylhepta-2,4,6-trienal | chloroplast | 1.13.11.69 | CCD8 [AT4G32810] | -